Path2Models BMID000000142045: Phosphonate and phosphinate metabolism
Organism: Acidaminococcus intestini (strain RyC-MR95)
1 reaction and 1 gene.
The model assigns no subsystems; reactions are grouped by the KEGG pathway of their KEGG reaction, so a group may be only a fragment of its pathway. Arrows are two-way because the pipeline did not curate directions.

1. acetyl-CoA:demethylphosphinothricin N-acetyltransferase, EC 2.3.1.-
   H(+) + CoA + N-acetyl demethylphosphinothricin <=> acetyl-CoA(4-) + demethyl-phosphinothricin  (intracellular)
   Genes: Acin_2438